Xenobiotics metabolism in Escherichia coli 5 0959
Subsystem of AGORA2 Escherichia coli 5 0959, a genome-scale metabolic model of Escherichia coli 5 0959, version 2.01. It holds 35 reactions and 44 genes.

reaction | equation | compartment | EC | gene rule | PMID
2-Aryl-2-methylmalonate carboxy-lyase | 2-Aryl-2-methylmalonate + H+ <=> 2-Arylpropionate + CO2 | cytosol | - | WP_001283499.1 or EC50959_RS07780 | -
alcophosphamide:NAD+ oxidoreductase | Aldophosphamide + H+ + NADH <=> Alcophosphamide + NAD+ | cytosol | - | WP_000737334.1 or EC50959_RS02845 or EC50959_RS21105 or EC50959_RS14425 or EC50959_RS01295 or EC50959_RS09865 or WP_024026098.1 or EC50959_RS22550 | -
2-carboxybenzaldehyde dehydrogenase | H2O + NAD+ + o-Formylbenzoic acid <=> 2 H+ + NADH + Phthalate | cytosol | - | WP_000799956.1 or EC50959_RS20335 or WP_001289165.1 | -
Cyclohexylamine:oxygen oxidoreductase (deaminating) | Cyclohexylamine + H2O + O2 => Cyclohexanone + Hydrogen peroxide + Ammonium | cytosol | - | EC50959_RS08705 or WP_001094496.1 | -
(1-Hydroxycyclohexan-1-yl)acetyl-CoA cyclohexanone-lyase | (1-Hydroxycyclohexan-1-yl)acetyl-CoA <=> Acetyl-CoA + Cyclohexanone + H+ | cytosol | - | EC50959_RS14295 or WP_001013519.1 | -
cis-3-Chloro-2-propene-1-ol:NAD+ oxidoreductase | cis-3-Chloro-2-propene-1-ol + NAD+ <=> cis-3-Chloroallyl aldehyde + H+ + NADH | cytosol | - | EC50959_RS22550 or EC50959_RS09865 or WP_024026098.1 or EC50959_RS21105 or EC50959_RS14425 or EC50959_RS01295 or EC50959_RS02845 or WP_000737334.1 | -
Cephalosporin-C acetylhdrolase | Cephalosporin C + H2O <=> Acetate + Deacetylcephalosporin C + H+ | cytosol | - | WP_001370159.1 | -
Malonyl-CoA:3,4-dichloroaniline N-malonyltransferase | 3,4-Dichloroaniline + Malonyl-CoA <=> N-(3,4-Dichlorophenyl)-malonamate + CoA | cytosol | - | EC50959_RS02770 or WP_000187911.1 | -
Dichloromethane chloride-lyase (chloride-hydrolysing) | Dichloromethane + H2O <=> 2 Hydrochloric Acid + formaldehyde | cytosol | - | WP_000281680.1 or EC50959_RS18570 or EC50959_RS22215 | -
formaldehyde:NAD+ oxidoreductase (mycothiol-formylating) | formaldehyde + Mycothiol + NAD+ <=> H+ + NADH + S-Formylmycothiol | cytosol | - | WP_001289165.1 or WP_000799956.1 or EC50959_RS20335 | -
5,6-dihydro-5-fluorouracil amidohydrolase | 5,6-Dihydro-5-fluorouracil + H2O <=> alpha-Fluoro-beta-ureidopropionic acid + H+ | cytosol | - | EC50959_RS09280 | -
5-deoxy-5-fluorocytidine aminohydrolase | 5-Deoxy-5-fluorocytidine + H2O + H+ <=> 5-Deoxy-5-fluorouridine + Ammonium | cytosol | - | EC50959_RS13480 | -
N-Formimino-L-aspartate iminohydrolase | H2O + N-Formimino-L-aspartate <=> N-Formyl-L-aspartate + Ammonium | cytosol | - | EC50959_RS13545 | -
ATP:5-fluorodeoxyuridine 5-phosphotransferase | 5-Fluorodeoxyuridine + ATP <=> 5-Fluorodeoxyuridine monophosphate + ADP | cytosol | - | WP_001173673.1 | -
ATP:5-fluorouridine 5-phosphotransferase | 5-Fluorouridine + ATP <=> 5-Fluorouridine monophosphate + ADP | cytosol | - | EC50959_RS16980 or WP_000808376.1 | -
5-fluorouridine monophosphate:diphosphate phospho-alpha-D-ribosyl-transferase | 5-Fluorouracil + H+ + 5-Phospho-alpha-D-ribose 1-diphosphate <=> 5-Fluorouridine monophosphate + Diphosphate | cytosol | - | WP_000334220.1 or EC50959_RS07160 | -
ATP:guanidinoethyyl-methyl-phosphate phosphotransferase | ATP + Guanidinoethyl methyl phosphate <=> ADP + H+ + N-Phosphoguanidinoethyl methyl phosphate | cytosol | - | EC50959_RS08350 or WP_000529576.1 | -
4-Hydroxybenzoylformate carboxy-lyase | 4-Hydroxybenzoylformate + H+ <=> 4-Hydroxybenzaldehyde (iJN746) + CO2 | cytosol | - | EC50959_RS04380 | -
Trichloroethanol:NAD+ Oxidoreductase | Chloral Hydrate + H+ + NADH => Trichloroethanol + H2O + NAD+ | cytosol | 1.1.1.1 | EC50959_RS02845 or WP_000737334.1 or EC50959_RS21105 or EC50959_RS01295 or EC50959_RS14425 or EC50959_RS09865 or WP_024026098.1 or EC50959_RS22550 | -
4-Hydroxymethylsalicylaldehyde: NAD+ Oxidoreductase | 2-Hydroxy-4-hydroxymethyl-benzaldehyde + H2O + NAD+ <=> 4-Hydroxymethylsalicylate + 2 H+ + NADH | cytosol | - | WP_001289165.1 or WP_000799956.1 or EC50959_RS20335 | -
1-Hydroxy-2-naphthaldehyde: NAD+ Oxidoreductase | 1-Hydroxy-2-naphthaldehyde + H2O + NAD+ <=> 1-Hydroxy-2-naphthoate + 2 H+ + NADH | cytosol | - | EC50959_RS20335 or WP_000799956.1 or WP_001289165.1 | -
2-hydroxy-6-oxocyclohexane-1-carbonyl-CoA hydrolase (decyclizing) | 6-Oxo-2-hydroxycyclohexane-1-carboxyl-CoA + H2O <=> 3-Hydroxypimelyl-CoA + H+ | cytosol | - | WP_000419058.1 or WP_000425430.1 or EC50959_RS14280 or EC50959_RS06405 | -
4-hydroxy-5-phenyltetrahydro-1,3-oxazin-2-one:NAD+ oxidoreductase | 4-Hydroxy-5-phenyltetrahydro-1,3-oxazin-2-one + NAD+ <=> 5-Phenyl-1,3-oxazinane-2,4-dione + H+ + NADH | cytosol | - | EC50959_RS02845 or WP_000737334.1 or EC50959_RS14425 or EC50959_RS01295 or EC50959_RS21105 or WP_024026098.1 or EC50959_RS09865 or EC50959_RS22550 | -
3-Isopropylbut-3-enoyl-CoA thioesterase | 3-Isopropylbut-3-enoyl-CoA + H2O <=> 3-Isopropylbut-3-enoic acid + CoA + 2 H+ | cytosol | - | WP_000419058.1 or WP_000425430.1 or EC50959_RS14280 or EC50959_RS06405 | -
2-Ketocyclohexane-1-carboxyl-CoA Hydrolase | 2-Oxocyclohexane-1-carbonyl-CoA + H2O <=> 2 H+ + Pimeloyl-CoA | cytosol | - | EC50959_RS06405 or EC50959_RS14280 or WP_000425430.1 or WP_000419058.1 | -
ATP:5-methyldeoxycytidine-5-phosphate phosphotransferase | ATP + Deoxy-5-methylcytidylate <=> 5-Methyldeoxycytidine diphosphate + ADP | cytosol | - | WP_000224573.1 | -
3-Methylsalicylaldehyde: NAD+ Oxidoreductase | H2O + 2-Hydroxy-3-methylbenzaldehyde + NAD+ <=> 3-Methylsalicylate + 2 H+ + NADH | cytosol | - | WP_001289165.1 or EC50959_RS20335 or WP_000799956.1 | -
1-Naphthaldehyde: NAD+ Oxidoreductase | 1-Naphthaldehyde + H2O + NAD+ <=> alpha-Naphthoic acid + 2 H+ + NADH | cytosol | - | WP_000799956.1 or EC50959_RS20335 or WP_001289165.1 | -
2-Naphthaldehyde: NAD+ Oxidoreductase | 2-Naphthaldehyde + H2O + NAD+ <=> beta-Naphthoic acid + 2 H+ + NADH | cytosol | - | WP_001289165.1 or EC50959_RS20335 or WP_000799956.1 | -
Penicillin hydrolase | H2O + Penicillin <=> H+ + Penicilloic acid | cytosol | - | EC50959_RS09280 | -
Penicillin G Hydrolase | H2O + Penicillin G => Benzylpenicilloic acid + H+ | cytosol | - | EC50959_RS09280 | -
2-phenyl-1,3-propanediol monocarbamate:NAD+ oxidoreductase | 2-Phenyl-1,3-propanediol monocarbamate + NAD+ <=> 3-Carbamoyl-2-phenylpropionaldehyde + H+ + NADH | cytosol | - | EC50959_RS22550 or EC50959_RS09865 or WP_024026098.1 or WP_000737334.1 or EC50959_RS02845 or EC50959_RS21105 or EC50959_RS14425 or EC50959_RS01295 | -
trans-3-Chloro-2-propene-1-ol:NAD+ oxidoreductase | NAD+ + trans-3-Chloro-2-propene-1-ol <=> H+ + NADH + trans-3-Chloroallyl aldehyde | cytosol | - | EC50959_RS22550 or EC50959_RS21105 or EC50959_RS14425 or EC50959_RS01295 or EC50959_RS02845 or WP_000737334.1 or EC50959_RS09865 or WP_024026098.1 | -
6-thioinosine 5-monophosphate:NAD+ oxidoreductase | 6-Thioinosine 5-monophosphate + H2O + NAD+ <=> 6-Thioxanthine 5-monophosphate + H+ + NADH | cytosol | - | WP_001299507.1 | -
ATP:viomycin O-phosphotransferase | ATP + Viomycin <=> ADP + H+ + O-Phosphoviomycin | cytosol | - | WP_000002907.1 or WP_000024297.1 or EC50959_RS00405 or EC50959_RS23415 | -